Path2Models BMID000000140342: Lipopolysaccharide biosynthesis
Organism: Corynebacterium resistens (strain DSM 45100 / JCM 12819 / GTC 2026)
1 reaction and 2 genes.
The model assigns no subsystems; reactions are grouped by the KEGG pathway of their KEGG reaction, so a group may be only a fragment of its pathway. Arrows are two-way because the pipeline did not curate directions.

1. R05146, EC 2.3.1.-
   (KDO)2-(lauroyl)-lipid IVA + holo-[acyl-carrier protein] <-> a dodecanoyl-[acp] + (KDO)2-lipid IVA  (intracellular)
   Genes: CRES_1145 or MetaCyc_GIVW_1170_MONOMER
   KEGG R05146

Genes: CRES_1145, MetaCyc_GIVW_1170_MONOMER